# Propanoate metabolism - Yersinia pestis Pestoides F (biovar Antiqua)
KEGG pathway ypp00640
Organism: Yersinia pestis Pestoides F (biovar Antiqua) (Prokaryotes > Bacteria > Enterobacteria > Yersinia)
Genes are placed on KEGG's reference pathway by orthology. The organism may not use every step.
Class: Metabolism > Carbohydrate metabolism

## Reactions
* Propenoyl-CoA <=> 3-Hydroxypropionyl-CoA. 3-Hydroxypropionyl-CoA <=> Propenoyl-CoA + H2O (R03045, EC 4.2.1.17). Catalysed by 3-hydroxyacyl-CoA dehydrogenase / enoyl-CoA hydratase / 3-hydroxybutyryl-CoA epimerase: YPDSF_2013; 3-hydroxyacyl-CoA dehydrogenase / enoyl-CoA hydratase / 3-hydroxybutyryl-CoA epimerase / enoyl-CoA isomerase: YPDSF_3386.
* 3-Oxopropanoate => Acetyl-CoA. 3-Oxopropanoate + CoA + NAD+ <=> Acetyl-CoA + CO2 + NADH + H+ (R00705, EC 1.2.1.18, 1.2.1.27). Catalysed by malonate-semialdehyde dehydrogenase (acetylating) / methylmalonate-semialdehyde dehydrogenase: YPDSF_2677.
* 3-Oxopropanoate => Acetyl-CoA. 3-Oxopropanoate + CoA + NADP+ <=> Acetyl-CoA + CO2 + NADPH + H+ (R00706, EC 1.2.1.18). Catalysed by malonate-semialdehyde dehydrogenase (acetylating) / methylmalonate-semialdehyde dehydrogenase: YPDSF_2677.
* (Z)-But-2-ene-1,2,3-tricarboxylate <=> (2S,3R)-3-Hydroxybutane-1,2,3-tricarboxylate. (2S,3R)-3-Hydroxybutane-1,2,3-tricarboxylate <=> (Z)-But-2-ene-1,2,3-tricarboxylate + H2O (R04425, EC 4.2.1.99). Catalysed by aconitate hydratase 2 / 2-methylisocitrate dehydratase: YPDSF_2940; aconitate hydratase A / 2-methylisocitrate dehydratase: YPDSF_0913.
* (2S,3R)-3-Hydroxybutane-1,2,3-tricarboxylate <=> Succinate. (2S,3R)-3-Hydroxybutane-1,2,3-tricarboxylate <=> Pyruvate + Succinate (R00409, EC 4.1.3.30). Catalysed by isocitrate/methylisocitrate lyase: YPDSF_0174.
* Propanoyl-CoA <=> Propionyladenylate. Propionyladenylate + CoA <=> AMP + Propanoyl-CoA (R00926, EC 6.2.1.1). Catalysed by acetyl-CoA synthetase: YPDSF_3718.
* Propionyladenylate <=> Propanoate. ATP + Propanoate <=> Diphosphate + Propionyladenylate (R01354, EC 6.2.1.1). Catalysed by acetyl-CoA synthetase: YPDSF_3718.
* Propanoyl phosphate <=> Propanoyl-CoA. Propanoyl-CoA + Orthophosphate <=> Propanoyl phosphate + CoA (R00921, EC 2.3.1.8). Catalysed by phosphate acetyltransferase: YPDSF_1974.
* 2-Oxobutanoate <=> Propanoyl-CoA. 2-Oxobutanoate + CoA <=> Propanoyl-CoA + Formate (R06987, EC 2.3.1.54). Catalysed by formate C-acetyltransferase: YPDSF_2312.
* Enzyme N6-(dihydrolipoyl)lysine => Enzyme N6-(lipoyl)lysine. Enzyme N6-(dihydrolipoyl)lysine + NAD+ <=> Enzyme N6-(lipoyl)lysine + NADH + H+ (R07618, EC 1.8.1.4). Catalysed by dihydrolipoyl dehydrogenase: YPDSF_2938, YPDSF_3529.
* Propanoate <=> Propanoyl phosphate. ATP + Propanoate <=> ADP + Propanoyl phosphate (R01353, EC 2.7.2.1). Catalysed by acetate kinase: YPDSF_1973.
* Propenoyl-CoA => Propanoyl-CoA. Propanoyl-CoA + NADP+ <=> Propenoyl-CoA + NADPH + H+ (R00919, EC 1.3.1.-). Catalysed by acrylyl-CoA reductase (NADPH): YPDSF_0270.
* beta-Alanine <=> 3-Oxopropanoate. beta-Alanine + 2-Oxoglutarate <=> 3-Oxopropanoate + L-Glutamate (R00908, EC 2.6.1.19). Catalysed by 4-aminobutyrate aminotransferase: YPDSF_2194.
* Acetyl-CoA => Malonyl-CoA. ATP + Acetyl-CoA + HCO3- <=> ADP + Orthophosphate + Malonyl-CoA (R00742, EC 6.4.1.2). Catalysed by acetyl-CoA carboxylase, biotin carboxylase subunit: YPDSF_0265; acetyl-CoA carboxylase carboxyl transferase subunit alpha: YPDSF_1652; acetyl-CoA carboxylase carboxyl transferase subunit beta: YPDSF_1993; acetyl-CoA carboxylase biotin carboxyl carrier protein: YPDSF_0266.
* (S)-Methylmalonate semialdehyde => Propanoyl-CoA. (S)-Methylmalonate semialdehyde + CoA + NAD+ <=> Propanoyl-CoA + CO2 + NADH + H+ (R00935, EC 1.2.1.27). Catalysed by malonate-semialdehyde dehydrogenase (acetylating) / methylmalonate-semialdehyde dehydrogenase: YPDSF_2677.
* Succinate <=> Succinyl-CoA. ATP + Succinate + CoA <=> ADP + Orthophosphate + Succinyl-CoA (R00405, EC 6.2.1.5). Catalysed by succinyl-CoA synthetase alpha subunit: YPDSF_2581; succinyl-CoA synthetase beta subunit: YPDSF_2582.
* Glycerone phosphate => Methylglyoxal. Glycerone phosphate <=> Methylglyoxal + Orthophosphate (R01016, EC 4.2.3.3). Catalysed by methylglyoxal synthase: YPDSF_1533.
* Methylglyoxal => Hydroxyacetone. Methylglyoxal + NADPH + H+ <=> Hydroxyacetone + NADP+ (R02528, EC 1.1.1.-). Catalysed by NADP-dependent alcohol dehydrogenase: YPDSF_0462.

## Compounds on the reference map, across all species
Acetyl-CoA; Succinate; Thiamin diphosphate; Malonyl-CoA; Succinyl-CoA; beta-Alanine; Propanoyl-CoA; 2-Oxobutanoate; Glycerone phosphate; Propanoate; (S)-Lactate; 3-Oxopropanoate; (S)-Lactaldehyde; Propanal; Acrylic acid; Methylglyoxal; Propane-1,2-diol; (S)-Methylmalonyl-CoA; Propynoate; Lactoyl-CoA; Propenoyl-CoA; 3-Hydroxypropanoate; (R)-Methylmalonyl-CoA; Methylmalonate; 2-Methylcitrate; beta-Alanyl-CoA; Propanoyl phosphate; (Z)-But-2-ene-1,2,3-tricarboxylate; (2S,3R)-3-Hydroxybutane-1,2,3-tricarboxylate; Hydroxyacetone; 3-Hydroxypropionyl-CoA; Propane-1-ol; Propionyladenylate; 2-Hydroxybutanoic acid; 3-Oxopropionyl-CoA; (S)-Methylmalonate semialdehyde; Enzyme N6-(lipoyl)lysine; Enzyme N6-(dihydrolipoyl)lysine; 2-(alpha-Hydroxypropyl)thiamine diphosphate; Enzyme N6-(S-propyldihydrolipoyl)lysine; 2-Methyl-trans-aconitate

## Related pathways
* Glycolysis / Gluconeogenesis; Citrate cycle (TCA cycle); Glycine, serine and threonine metabolism; Cysteine and methionine metabolism; Valine, leucine and isoleucine degradation; beta-Alanine metabolism; Pyruvate metabolism; C5-Branched dibasic acid metabolism; Pantothenate and CoA biosynthesis
